One subsystem of faecalibacterium_taiwanense (brovolia/bacmodel), a genome-scale metabolic model of Faecalibacterium taiwanense: 7 reactions and 3 genes.

reaction | equation | compartment | EC | gene rule | PMID
Carbamoyl-phosphate:L-ornithine carbamoyltransferase | Carbamoylphosphate + Ornithine -> Phosphate + H+ + Citrulline | cytosol | 2.1.3.3 | scaffold4_size319973_262 or scaffold5_size311984_228 | -
trans-4-Hydroxy-L-proline:NAD+ 5-oxidoreductase | NAD + trans-4-Hydroxy-L-proline -> 2 H+ + NADH + 3-Hydroxy-L-1-pyrroline-5-carboxylate | cytosol | 1.5.1.2 | scaffold7_size177181_59 | -
trans-4-Hydroxy-L-proline:NADP+ 5-oxidoreductase | NADP + trans-4-Hydroxy-L-proline -> 2 H+ + NADPH + 3-Hydroxy-L-1-pyrroline-5-carboxylate | cytosol | 1.5.1.2 | scaffold7_size177181_59 | -
L-glutamate 5-semialdehyde dehydratase (spontaneous) | L-Glutamate5-semialdehyde -> H2O + H+ + 1-Pyrroline-5-carboxylate | cytosol | - | - | -
L-Proline:NAD+ 5-oxidoreductase | 2 H+ + NADH + 1-Pyrroline-5-carboxylate -> NAD + L-Proline | cytosol | 1.5.1.2 | scaffold7_size177181_59 | -
proline oxidase | L-Proline + Ubiquinone-8 -> H+ + 1-Pyrroline-5-carboxylate + Ubiquinol-8 | cytosol | 1.5.1.2 | scaffold7_size177181_59 | -
L-Proline:NADP+ 5-oxidoreductase | 2 H+ + NADPH + 1-Pyrroline-5-carboxylate -> NADP + L-Proline | cytosol | 1.5.1.2 | scaffold7_size177181_59 | -

Genes: scaffold7_size177181_59, scaffold4_size319973_262, scaffold5_size311984_228

Subsystem: PWY-8187